PWY-8184 in an organism or community that the file does not name
Subsystem of GCA_025147485.1 (dienerlab/2026_strain_course), a genome-scale metabolic model of an organism or community that the file does not name. It holds 3 reactions and 1 gene.

1. L-Leucine:2-oxoglutarate aminotransferase (rxn00806_c0), EC 2.6.1.42
   2-Oxoglutarate + L-Leucine <-> L-Glutamate + 4MOP  (cytosol)
   Genes: CP102263_1_272

2. L-Valine:2-oxoglutarate aminotransferase (rxn00903_c0), EC 2.6.1.42
   2-Oxoglutarate + L-Valine <-> L-Glutamate + 3-Methyl-2-oxobutanoate  (cytosol)
   Genes: CP102263_1_272

3. L-Isoleucine:2-oxoglutarate aminotransferase (rxn01575_c0), EC 2.6.1.42
   2-Oxoglutarate + L-Isoleucine <-> L-Glutamate + 3MOP  (cytosol)
   Genes: CP102263_1_272